A KEGG organism pathway
Organism: Flavobacterium album (Prokaryotes > Bacteria > Bacteroidota > Flavobacterium)
Derived from the reference map by orthology, which does not show that the pathway is active here.

Reaction sequence 1
(1) Acetyl-CoA + Oxaloacetate <=> Citrate. Citrate + CoA <=> Acetyl-CoA + H2O + Oxaloacetate (R00351, EC 2.3.3.1). Catalysed by citrate synthase: gltA (HYN59_01030).
(2) Citrate => Isocitrate. Citrate <=> cis-Aconitate + H2O (R01325, EC 4.2.1.3). Catalysed by aconitate hydratase: HYN59_09110. Then: Isocitrate <=> cis-Aconitate + H2O (R01900, EC 4.2.1.3). Catalysed by aconitate hydratase: HYN59_09110. Alternatively: Citrate <=> Isocitrate (R01324, EC 4.2.1.3). Catalysed by aconitate hydratase: HYN59_09110.
(3) Isocitrate => 2-Oxoglutarate. Isocitrate + NADP+ <=> Oxalosuccinate + NADPH + H+ (R01899, EC 1.1.1.42). Catalysed by isocitrate dehydrogenase: HYN59_13925, HYN59_15960. Then: Oxalosuccinate <=> 2-Oxoglutarate + CO2 (R00268, EC 1.1.1.42). Catalysed by isocitrate dehydrogenase: HYN59_13925, HYN59_15960. Alternatively: Isocitrate + NADP+ <=> 2-Oxoglutarate + CO2 + NADPH + H+ (R00267, EC 1.1.1.42). Catalysed by isocitrate dehydrogenase: HYN59_13925, HYN59_15960.
(4) 2-Oxoglutarate + Enzyme N6-(lipoyl)lysine => [Dihydrolipoyllysine-residue succinyltransferase] S-succinyldihydrolipoyllysine. 2-Oxoglutarate + Thiamin diphosphate <=> 3-Carboxy-1-hydroxypropyl-ThPP + CO2 (R00621, EC 1.2.4.2). Catalysed by 2-oxoglutarate dehydrogenase E1 component: HYN59_02860. Then: 3-Carboxy-1-hydroxypropyl-ThPP + Enzyme N6-(lipoyl)lysine <=> [Dihydrolipoyllysine-residue succinyltransferase] S-succinyldihydrolipoyllysine + Thiamin diphosphate (R03316, EC 1.2.4.2). Catalysed by 2-oxoglutarate dehydrogenase E1 component: HYN59_02860. Alternatively: 2-Oxoglutarate + Enzyme N6-(lipoyl)lysine <=> [Dihydrolipoyllysine-residue succinyltransferase] S-succinyldihydrolipoyllysine + CO2 (R01700, EC 1.2.4.2). Catalysed by 2-oxoglutarate dehydrogenase E1 component: HYN59_02860.
(5) [Dihydrolipoyllysine-residue succinyltransferase] S-succinyldihydrolipoyllysine => Succinyl-CoA + Enzyme N6-(dihydrolipoyl)lysine. Succinyl-CoA + Enzyme N6-(dihydrolipoyl)lysine <=> CoA + [Dihydrolipoyllysine-residue succinyltransferase] S-succinyldihydrolipoyllysine (R02570, EC 2.3.1.61). Catalysed by 2-oxoglutarate dehydrogenase E2 component (dihydrolipoamide succinyltransferase): HYN59_02855, HYN59_09430.
(6) Enzyme N6-(dihydrolipoyl)lysine => Enzyme N6-(lipoyl)lysine. Enzyme N6-(dihydrolipoyl)lysine + NAD+ <=> Enzyme N6-(lipoyl)lysine + NADH + H+ (R07618, EC 1.8.1.4). Catalysed by dihydrolipoyl dehydrogenase: lpdA (HYN59_13070), lpdA (HYN59_14410).
(7) Succinyl-CoA <=> Succinate. ATP + Succinate + CoA <=> ADP + Orthophosphate + Succinyl-CoA (R00405, EC 6.2.1.5). Catalysed by succinyl-CoA synthetase alpha subunit: HYN59_12345; succinyl-CoA synthetase beta subunit: HYN59_14070.
(8) Succinate <=> Fumarate. Quinone + Succinate <=> Hydroquinone + Fumarate (R02164, EC 1.3.5.1). Catalysed by succinate dehydrogenase flavoprotein subunit: HYN59_03990; succinate dehydrogenase iron-sulfur subunit: HYN59_03995; succinate dehydrogenase cytochrome b subunit: HYN59_03985.
(9) Fumarate <=> (S)-Malate. (S)-Malate <=> Fumarate + H2O (R01082, EC 4.2.1.2). Catalysed by fumarate hydratase, class II: fumC (HYN59_10655).
(10) (S)-Malate => Oxaloacetate. (S)-Malate + NAD+ <=> Oxaloacetate + NADH + H+ (R00342, EC 1.1.1.37). Catalysed by malate dehydrogenase: mdh (HYN59_17085). Alternatively: (S)-Malate + Quinone <=> Oxaloacetate + Hydroquinone (R00361, EC 1.1.5.4). Catalysed by malate dehydrogenase (quinone): HYN59_17455.

Reaction sequence 2
(1) Glycerone phosphate <=> D-Glyceraldehyde 3-phosphate. D-Glyceraldehyde 3-phosphate <=> Glycerone phosphate (R01015, EC 5.3.1.1). Catalysed by triosephosphate isomerase (TIM): HYN59_14260.
(2) D-Glyceraldehyde 3-phosphate <=> 3-Phospho-D-glyceroyl phosphate. D-Glyceraldehyde 3-phosphate + Orthophosphate + NAD+ <=> 3-Phospho-D-glyceroyl phosphate + NADH + H+ (R01061, EC 1.2.1.12). Catalysed by glyceraldehyde 3-phosphate dehydrogenase (phosphorylating): gap (HYN59_00260), HYN59_09130, gap (HYN59_10510).
(3) 3-Phospho-D-glyceroyl phosphate <=> 3-Phospho-D-glycerate. ATP + 3-Phospho-D-glycerate <=> ADP + 3-Phospho-D-glyceroyl phosphate (R01512, EC 2.7.2.3). Catalysed by phosphoglycerate kinase: pgk (HYN59_04410).
(4) 3-Phospho-D-glycerate <=> 2-Phospho-D-glycerate. 2-Phospho-D-glycerate <=> 3-Phospho-D-glycerate (R01518, EC 5.4.2.12). Catalysed by 2,3-bisphosphoglycerate-independent phosphoglycerate mutase: HYN59_06985.
(5) 2-Phospho-D-glycerate <=> Phosphoenolpyruvate. 2-Phospho-D-glycerate <=> Phosphoenolpyruvate + H2O (R00658, EC 4.2.1.11). Catalysed by enolase 1/2/3: HYN59_01065.
(6) Phosphoenolpyruvate => Pyruvate. ATP + Pyruvate <=> ADP + Phosphoenolpyruvate (R00200, EC 2.7.1.40). Catalysed by pyruvate kinase: pyk (HYN59_03740).

Reaction sequence 3
(1) D-Fructose 6-phosphate + D-Glyceraldehyde 3-phosphate <=> D-Erythrose 4-phosphate + D-Xylulose 5-phosphate (R01067, EC 2.2.1.1). Catalysed by transketolase: HYN59_17555, HYN59_17560.
(2) D-Erythrose 4-phosphate + D-Fructose 6-phosphate <=> Sedoheptulose 7-phosphate + D-Glyceraldehyde 3-phosphate. Sedoheptulose 7-phosphate + D-Glyceraldehyde 3-phosphate <=> D-Erythrose 4-phosphate + D-Fructose 6-phosphate (R08575, EC 2.2.1.2). Catalysed by transaldolase: fsa (HYN59_14310).
(3) Sedoheptulose 7-phosphate + D-Glyceraldehyde 3-phosphate <=> D-Ribose 5-phosphate + D-Xylulose 5-phosphate (R01641, EC 2.2.1.1). Catalysed by transketolase: HYN59_17555, HYN59_17560.
(4) D-Xylulose 5-phosphate <=> D-Ribulose 5-phosphate. D-Ribulose 5-phosphate <=> D-Xylulose 5-phosphate (R01529, EC 5.1.3.1). Catalysed by ribulose-phosphate 3-epimerase: HYN59_07845.
(5) D-Ribulose 5-phosphate <=> D-Ribose 5-phosphate. D-Ribose 5-phosphate <=> D-Ribulose 5-phosphate (R01056, EC 5.3.1.6). Catalysed by ribose 5-phosphate isomerase B: rpiB (HYN59_04545).

Reaction sequence 4
(1) Glycine + Lipoylprotein <=> [Protein]-S8-aminomethyldihydrolipoyllysine + CO2 (R03425, EC 1.4.4.2). Catalysed by glycine cleavage system P protein (glycine dehydrogenase): gcvP (HYN59_01500).
(2) [Protein]-S8-aminomethyldihydrolipoyllysine + Tetrahydrofolate <=> Dihydrolipoylprotein + 5,10-Methylenetetrahydrofolate + Ammonia (R04125, EC 2.1.2.10). Catalysed by glycine cleavage system T protein (aminomethyltransferase): gcvT (HYN59_10160).
(3) Dihydrolipoylprotein => Lipoylprotein. Dihydrolipoylprotein + NAD+ <=> Lipoylprotein + NADH + H+ (R03815, EC 1.8.1.4). Catalysed by dihydrolipoyl dehydrogenase: lpdA.
(4) From the substrate of step 2: Glycine + Tetrahydrofolate => Ammonia + 5,10-Methylenetetrahydrofolate. Glycine + Tetrahydrofolate + NAD+ <=> 5,10-Methylenetetrahydrofolate + Ammonia + CO2 + NADH + H+ (R01221, EC 1.4.1.27). Catalysed by glycine cleavage system P protein (glycine dehydrogenase): gcvP; dihydrolipoyl dehydrogenase: lpdA; glycine cleavage system T protein (aminomethyltransferase): gcvT; glycine cleavage system H protein: gcvH (HYN59_02070).

Reaction sequence 5
(1) L-Serine => O-Acetyl-L-serine. L-Serine + Acetyl-CoA <=> O-Acetyl-L-serine + CoA (R00586, EC 2.3.1.30). Catalysed by serine O-acetyltransferase: HYN59_08310, HYN59_10015.
(2) O-Acetyl-L-serine + Hydrogen sulfide => L-Cysteine. O-Acetyl-L-serine + Hydrogen sulfide <=> L-Cysteine + Acetate (R00897, EC 2.5.1.47). Catalysed by cysteine synthase: cysK (HYN59_10020).

Reaction sequence 6 (genes listed for only part of it)
(1) CO2 + D-Ribulose 1,5-bisphosphate => 3-Phospho-D-glycerate. Reaction R00024. No gene is listed for this step.
(2) 3-Phospho-D-glycerate <=> 3-Phospho-D-glyceroyl phosphate. Reaction R01512 (pgk), as in step 3 of reaction sequence 2.
(3) 3-Phospho-D-glyceroyl phosphate <=> D-Glyceraldehyde 3-phosphate. Reaction R01061 (gap, HYN59_09130), as in step 2 of reaction sequence 2.
(4) D-Glyceraldehyde 3-phosphate <=> Glycerone phosphate. Reaction R01015 (HYN59_14260), as in step 1 of reaction sequence 2.
(5) D-Glyceraldehyde 3-phosphate + Glycerone phosphate <=> D-Fructose 1,6-bisphosphate. D-Fructose 1,6-bisphosphate <=> Glycerone phosphate + D-Glyceraldehyde 3-phosphate (R01068, EC 4.1.2.13). Catalysed by fructose-bisphosphate aldolase, class II: HYN59_07460.
(6) D-Fructose 1,6-bisphosphate => D-Fructose 6-phosphate. D-Fructose 1,6-bisphosphate + H2O <=> D-Fructose 6-phosphate + Orthophosphate (R00762, EC 3.1.3.11). Catalysed by fructose-1,6-bisphosphatase I: HYN59_03070.
(7) D-Fructose 6-phosphate + D-Glyceraldehyde 3-phosphate <=> D-Erythrose 4-phosphate + D-Xylulose 5-phosphate. Reaction R01067 (HYN59_17555, HYN59_17560), as in step 1 of reaction sequence 3.
(8) D-Erythrose 4-phosphate + Glycerone phosphate => Sedoheptulose 1,7-bisphosphate. Sedoheptulose 1,7-bisphosphate <=> Glycerone phosphate + D-Erythrose 4-phosphate (R01829, EC 4.1.2.13). Catalysed by fructose-bisphosphate aldolase, class II: HYN59_07460.
(9) From the product of step 7: D-Erythrose 4-phosphate + D-Fructose 6-phosphate <=> Sedoheptulose 7-phosphate + D-Glyceraldehyde 3-phosphate. Reaction R08575 (fsa), as in step 2 of reaction sequence 3.
(10) From the product of step 8: Sedoheptulose 1,7-bisphosphate => Sedoheptulose 7-phosphate. Reaction R01845. No gene is listed for this step.
(11) Sedoheptulose 7-phosphate + D-Glyceraldehyde 3-phosphate <=> D-Ribose 5-phosphate + D-Xylulose 5-phosphate. Reaction R01641 (HYN59_17555, HYN59_17560), as in step 3 of reaction sequence 3.
(12) D-Ribose 5-phosphate <=> D-Ribulose 5-phosphate. Reaction R01056 (rpiB), as in step 5 of reaction sequence 3.
(13) From the product of step 11: D-Xylulose 5-phosphate <=> D-Ribulose 5-phosphate. Reaction R01529 (HYN59_07845), as in step 4 of reaction sequence 3.
(14) D-Ribulose 5-phosphate => D-Ribulose 1,5-bisphosphate. Reaction R01523. No gene is listed for this step.

Reaction sequence 7 (genes listed for only part of it)
(1) alpha-D-Glucose => alpha-D-Glucose 6-phosphate. Reaction R01786 or R02189 or R09085. No gene is listed for this step.
(2) alpha-D-Glucose 6-phosphate <=> D-Fructose 6-phosphate (R13199, EC 5.3.1.9). Catalysed by glucose-6-phosphate isomerase: HYN59_03810.
(3) D-Fructose 6-phosphate => D-Fructose 1,6-bisphosphate. ATP + D-Fructose 6-phosphate <=> ADP + D-Fructose 1,6-bisphosphate (R00756, EC 2.7.1.11). Catalysed by 6-phosphofructokinase 1: pfkA (HYN59_10505); 6-phosphofructokinase 2: HYN59_00500.
(4) D-Fructose 1,6-bisphosphate <=> Glycerone phosphate + D-Glyceraldehyde 3-phosphate. Reaction R01068 (HYN59_07460), as in step 5 of reaction sequence 6.
(5) Glycerone phosphate <=> D-Glyceraldehyde 3-phosphate. Reaction R01015 (HYN59_14260), as in step 1 of reaction sequence 2.
(6) D-Glyceraldehyde 3-phosphate <=> 3-Phospho-D-glyceroyl phosphate. Reaction R01061 (gap, HYN59_09130), as in step 2 of reaction sequence 2.
(7) 3-Phospho-D-glyceroyl phosphate <=> 3-Phospho-D-glycerate. Reaction R01512 (pgk), as in step 3 of reaction sequence 2.
(8) 3-Phospho-D-glycerate <=> 2-Phospho-D-glycerate. Reaction R01518 (HYN59_06985), as in step 4 of reaction sequence 2.
(9) 2-Phospho-D-glycerate <=> Phosphoenolpyruvate. Reaction R00658 (HYN59_01065), as in step 5 of reaction sequence 2.
(10) Phosphoenolpyruvate => Pyruvate. Reaction R00200 (pyk), as in step 6 of reaction sequence 2.

Reaction sequence 8 (genes listed for only part of it)
(1) 3-Phospho-D-glycerate => 3-Phosphonooxypyruvate. 3-Phospho-D-glycerate + NAD+ <=> 3-Phosphonooxypyruvate + NADH + H+ (R01513, EC 1.1.1.95). Catalysed by D-3-phosphoglycerate dehydrogenase / 2-oxoglutarate reductase: HYN59_05495, HYN59_13455.
(2) 3-Phosphonooxypyruvate => O-Phospho-L-serine. O-Phospho-L-serine + 2-Oxoglutarate <=> 3-Phosphonooxypyruvate + L-Glutamate (R04173, EC 2.6.1.52). Catalysed by phosphoserine aminotransferase: HYN59_13450.
(3) O-Phospho-L-serine => L-Serine. Reaction R00582. No gene is listed for this step.

Reaction sequence 9 (genes listed for only part of it)
(1) Phosphoenolpyruvate => Oxaloacetate. Orthophosphate + Oxaloacetate <=> H2O + Phosphoenolpyruvate + CO2 (R00345, EC 4.1.1.31). Catalysed by phosphoenolpyruvate carboxylase: HYN59_13625.
(2) Oxaloacetate <=> L-Aspartate. Reaction R00355. No gene is listed for this step.
(3) L-Aspartate <=> Oxaloacetate. Reaction R00355. No gene is listed for this step.
(4) Oxaloacetate => Phosphoenolpyruvate. ATP + Oxaloacetate <=> ADP + Phosphoenolpyruvate + CO2 (R00341, EC 4.1.1.49). Catalysed by phosphoenolpyruvate carboxykinase (ATP): pckA (HYN59_02590).

Reaction sequence 10 (genes listed for only part of it)
(1) Propanoyl-CoA => (S)-Methylmalonyl-CoA. Reaction R01859. No gene is listed for this step.
(2) (S)-Methylmalonyl-CoA => (R)-Methylmalonyl-CoA. (R)-Methylmalonyl-CoA <=> (S)-Methylmalonyl-CoA (R02765, EC 5.1.99.1). Catalysed by methylmalonyl-CoA/ethylmalonyl-CoA epimerase: mce (HYN59_03495).
(3) (R)-Methylmalonyl-CoA <=> Succinyl-CoA (R00833, EC 5.4.99.2). Catalysed by methylmalonyl-CoA mutase: HYN59_09020, HYN59_09025.

Further reactions
- Acetyl-CoA => Malonyl-CoA. ATP + Acetyl-CoA + HCO3- <=> ADP + Orthophosphate + Malonyl-CoA (R00742, EC 6.4.1.2). Catalysed by acetyl-CoA carboxylase, biotin carboxylase subunit: accC (HYN59_03385); acetyl-CoA carboxylase carboxyl transferase subunit alpha: HYN59_09870; acetyl-CoA carboxylase carboxyl transferase subunit beta: accD (HYN59_07455); acetyl-CoA carboxylase biotin carboxyl carrier protein: accB (HYN59_03390).
- Crotonoyl-CoA <=> (S)-3-Hydroxybutanoyl-CoA. (S)-3-Hydroxybutanoyl-CoA <=> Crotonoyl-CoA + H2O (R03026, EC 4.2.1.150). Catalysed by short-chain-enoyl-CoA hydratase: HYN59_05095.
- (S)-3-Hydroxybutanoyl-CoA <=> Acetoacetyl-CoA. (S)-3-Hydroxybutanoyl-CoA + NAD+ <=> Acetoacetyl-CoA + NADH + H+ (R01975, EC 1.1.1.35). Catalysed by 3-hydroxyacyl-CoA dehydrogenase: HYN59_10680.
- Acetoacetyl-CoA <=> Acetyl-CoA. 2 Acetyl-CoA <=> CoA + Acetoacetyl-CoA (R00238, EC 2.3.1.9). Catalysed by acetyl-CoA C-acetyltransferase: HYN59_10360.
- Pyruvate => Phosphoenolpyruvate. ATP + Pyruvate + H2O <=> AMP + Phosphoenolpyruvate + Orthophosphate (R00199, EC 2.7.9.2). Catalysed by pyruvate, water dikinase: HYN59_09885, HYN59_15395.
- (2S)-Ethylmalonyl-CoA <=> (2R)-Ethylmalonyl-CoA (R09979, EC 5.1.99.1). Catalysed by methylmalonyl-CoA/ethylmalonyl-CoA epimerase: mce.
- Hydrogen peroxide => Oxygen. 2 Hydrogen peroxide <=> Oxygen + 2 H2O (R00009, EC 1.11.1.6). Catalysed by catalase: katE (HYN59_16315).
- Glycine => L-Serine. 5,10-Methylenetetrahydrofolate + Glycine + H2O <=> Tetrahydrofolate + L-Serine (R00945, EC 2.1.2.1). Catalysed by glycine hydroxymethyltransferase: glyA (HYN59_12975).
- D-Glucono-1,5-lactone 6-phosphate => 6-Phospho-D-gluconate. D-Glucono-1,5-lactone 6-phosphate + H2O <=> 6-Phospho-D-gluconate (R02035, EC 3.1.1.31). Catalysed by 6-phosphogluconolactonase: HYN59_12825.
- Acetate => Acetyl-CoA. ATP + Acetate + CoA <=> AMP + Diphosphate + Acetyl-CoA (R00235, EC 6.2.1.1). Catalysed by acetyl-CoA synthetase: acs (HYN59_13340).
- 10-Formyltetrahydrofolate => 5,10-Methenyltetrahydrofolate. 5,10-Methenyltetrahydrofolate + H2O <=> 10-Formyltetrahydrofolate + H+ (R01655, EC 3.5.4.9). Catalysed by methylenetetrahydrofolate dehydrogenase (NADP+) / methenyltetrahydrofolate cyclohydrolase: HYN59_00330.
- 5,10-Methenyltetrahydrofolate => 5,10-Methylenetetrahydrofolate. 5,10-Methylenetetrahydrofolate + NADP+ <=> 5,10-Methenyltetrahydrofolate + NADPH (R01220, EC 1.5.1.5). Catalysed by methylenetetrahydrofolate dehydrogenase (NADP+) / methenyltetrahydrofolate cyclohydrolase: HYN59_00330.
- 5,10-Methylenetetrahydrofolate => 5-Methyltetrahydrofolate. 5-Methyltetrahydrofolate + NAD+ <=> 5,10-Methylenetetrahydrofolate + NADH + H+ (R07168, EC 1.5.1.54). Catalysed by methylenetetrahydrofolate reductase (NADH): metF (HYN59_07645).
- Propanoyl-CoA => Propenoyl-CoA. Propanoyl-CoA + Oxygen <=> Propenoyl-CoA + Hydrogen peroxide (R12356, EC 1.3.3.6). Catalysed by acyl-CoA oxidase: HYN59_13240.
- (S)-Malate <=> Pyruvate + CO2. (S)-Malate + NADP+ <=> Pyruvate + CO2 + NADPH + H+ (R00216, EC 1.1.1.40). Catalysed by malate dehydrogenase (oxaloacetate-decarboxylating)(NADP+): HYN59_02085.
- D-Ribose 5-phosphate <=> 5-Phospho-alpha-D-ribose 1-diphosphate. ATP + D-Ribose 5-phosphate <=> AMP + 5-Phospho-alpha-D-ribose 1-diphosphate (R01049, EC 2.7.6.1). Catalysed by ribose-phosphate pyrophosphokinase: HYN59_05750, HYN59_06540.
- 2-Oxoglutarate <=> L-Glutamate. L-Glutamate + NADP+ + H2O <=> 2-Oxoglutarate + Ammonia + NADPH + H+ (R00248, EC 1.4.1.3). Catalysed by glutamate dehydrogenase (NAD(P)+): HYN59_15870.
- Pyruvate => Acetyl-CoA. Pyruvate + CoA + NAD+ <=> Acetyl-CoA + CO2 + NADH + H+ (R00209, EC 1.2.1.104). Catalysed by pyruvate dehydrogenase E1 component subunit alpha: pdhA (HYN59_01600); pyruvate dehydrogenase E1 component subunit beta: HYN59_07555; dihydrolipoyl dehydrogenase: lpdA; pyruvate dehydrogenase E2 component (dihydrolipoyllysine-residue acetyltransferase): HYN59_01595.
- Crotonoyl-CoA => Butanoyl-CoA. Butanoyl-CoA + NAD+ <=> Crotonoyl-CoA + NADH + H+ (R01171, EC 1.3.1.44). Catalysed by enoyl-[acyl-carrier protein] reductase / trans-2-enoyl-CoA reductase (NAD+): HYN59_11170.
- Butanoyl-CoA => Crotonoyl-CoA. Butanoyl-CoA + FAD <=> FADH2 + Crotonoyl-CoA (R01175, EC 1.3.3.6). Catalysed by acyl-CoA oxidase: HYN59_13240.
- (S)-3-Hydroxybutanoyl-CoA <=> Acetoacetyl-CoA. (S)-3-Hydroxybutanoyl-CoA + NADP+ <=> Acetoacetyl-CoA + NADPH + H+ (R01976, EC 1.1.1.157). Catalysed by 3-hydroxybutyryl-CoA dehydrogenase: HYN59_11235.
- D-Glyceraldehyde 3-phosphate => 3-Phospho-D-glycerate. D-Glyceraldehyde 3-phosphate + NADP+ + H2O <=> 3-Phospho-D-glycerate + NADPH + H+ (R01058, EC 1.2.1.9). Catalysed by glyceraldehyde-3-phosphate dehydrogenase (NADP+): HYN59_15645.
- 2-Oxoglutarate => Succinyl-CoA. 2-Oxoglutarate + CoA + NAD+ <=> Succinyl-CoA + CO2 + NADH + H+ (R08549, EC 1.2.1.105). Catalysed by 2-oxoglutarate dehydrogenase E1 component: HYN59_02860; dihydrolipoyl dehydrogenase: lpdA; 2-oxoglutarate dehydrogenase E2 component (dihydrolipoamide succinyltransferase): HYN59_02855, HYN59_09430.
- alpha-D-Glucose 6-phosphate <=> beta-D-Fructose 6-phosphate (R02740, EC 5.3.1.9). Catalysed by glucose-6-phosphate isomerase: HYN59_03810.
- L-Serine => Ammonia + Pyruvate. L-Serine <=> Pyruvate + Ammonia (R00220, EC 4.3.1.17). Catalysed by L-serine dehydratase: HYN59_13155.
- Links beta-D-Glucose and D-Glucono-1,5-lactone. beta-D-Glucose + NAD+ <=> D-Glucono-1,5-lactone + NADH + H+ (R01520, EC 1.1.1.47). Catalysed by glucose 1-dehydrogenase: HYN59_06185.
- D-Glucono-1,5-lactone => D-Gluconic acid. D-Glucono-1,5-lactone + H2O <=> D-Gluconic acid (R01519, EC 3.1.1.17). Catalysed by gluconolactonase: HYN59_00325.
- Links beta-D-Glucose and D-Glucono-1,5-lactone. beta-D-Glucose + NADP+ <=> D-Glucono-1,5-lactone + NADPH + H+ (R01521, EC 1.1.1.47). Catalysed by glucose 1-dehydrogenase: HYN59_06185.

Name of this pathway: Carbon metabolism - Flavobacterium album
KEGG pathway falb01200
Class: Pathway map

Modules complete in this genome
- Cysteine biosynthesis, serine => cysteine (M00021)
- Citrate cycle, first carbon oxidation, oxaloacetate => 2-oxoglutarate (M00010)
- Citrate cycle, second carbon oxidation, 2-oxoglutarate => oxaloacetate (M00011)
- Glycolysis, core module involving three-carbon compounds (M00002)
- PRPP biosynthesis, ribose-5P => PRPP (M00005)
- Pentose phosphate pathway, non-oxidative phase, fructose-6P => ribose-5P (M00007)
- Citrate cycle (TCA cycle, Krebs cycle) (M00009)
- Glycine cleavage system (M00621)
- CAM (Crassulacean acid metabolism), dark (M00168)
- Pyruvate oxidation, pyruvate => acetyl-CoA (M00307)
